agita_genomic (mishakula-group/Dechloromonas_agitata_GSM): purine deoxyribonucleosides salvage
Organism: an organism or community that the file does not name
17 reactions and 6 genes.

reaction | equation | compartment | EC | gene rule | PMID
ATP:2'-deoxy-5-hydroxymethylcytidine-5'-diphosphate phosphotransferase | ATP-c0 + 2'-Deoxy-5-hydroxymethylcytidine-5'-diphosphate ⇌ ADP-c0 + 2'-Deoxy-5-hydroxymethylcytidine-5'-triphosphate | cytosol | 2.7.4.6 | NZ_KI912532_1_2132336_2132755 | -
ATP:5-hydroxymethyldeoxycytidylate phosphotransferase | ADP-c0 + 2'-Deoxy-5-hydroxymethylcytidine-5'-diphosphate ⇌ H+-c0 + ATP-c0 + 5-Hydroxymethyldeoxycytidylate | cytosol | 2.7.4.12, 2.7.4.13, 2.7.4.9 | NZ_KI912532_1_1263520_1264131 or NZ_KI912532_1_2754428_2753820 | -
ATP:UDP phosphotransferase | ATP-c0 + UDP-c0 ⇌ ADP-c0 + UTP-c0 | cytosol | 2.7.4.6 | NZ_KI912532_1_2132336_2132755 | -
ATP:GDP phosphotransferase | ATP-c0 + GDP-c0 ⇌ ADP-c0 + GTP-c0 | cytosol | 2.7.4.6 | NZ_KI912532_1_2132336_2132755 | -
ATP:nucleoside-diphosphate phosphotransferase | ATP-c0 + NDP ⇌ ADP-c0 + NTP | cytosol | 2.7.4.6 | NZ_KI912532_1_2132336_2132755 | -
ATP:CDP phosphotransferase | ATP-c0 + CDP-c0 ⇌ ADP-c0 + CTP-c0 | cytosol | 2.7.4.6 | NZ_KI912532_1_2132336_2132755 | -
ATP:IDP phosphotransferase | ATP-c0 + IDP-c0 ⇌ ADP-c0 + ITP-c0 | cytosol | 2.7.4.6 | NZ_KI912532_1_2132336_2132755 | -
ATP:dADP phosphotransferase | ATP-c0 + dADP-c0 ⇌ ADP-c0 + dATP-c0 | cytosol | 2.7.4.6 | NZ_KI912532_1_2132336_2132755 | -
ATP:dAMP phosphotransferase | H+-c0 + ATP-c0 + dAMP-c0 ⇌ ADP-c0 + dADP-c0 | cytosol | 2.7.4.3 | NZ_KI912532_1_1263520_1264131 or NZ_KI912532_1_3550922_3550275 | -
ATP:dGDP phosphotransferase | ATP-c0 + dGDP-c0 ⇌ ADP-c0 + dGTP-c0 | cytosol | 2.7.4.6 | NZ_KI912532_1_2132336_2132755 | -
ATP:dGMP phosphotransferase | H+-c0 + ATP-c0 + dGMP-c0 ⇌ ADP-c0 + dGDP-c0 | cytosol | 2.7.4.8 | NZ_KI912532_1_1263526_1264131 or NZ_KI912532_1_2754428_2753820 | -
ATP:dTDP phosphotransferase | ATP-c0 + dTDP-c0 ⇌ ADP-c0 + TTP-c0 | cytosol | 2.7.4.6 | NZ_KI912532_1_2132336_2132755 | -
ATP:dTMP phosphotransferase | H+-c0 + ATP-c0 + dTMP-c0 ⇌ ADP-c0 + dTDP-c0 | cytosol | 2.7.4.12, 2.7.4.13, 2.7.4.9 | NZ_KI912532_1_1263520_1264131 or NZ_KI912532_1_2754428_2753820 | -
ATP:dCDP phosphotransferase | ATP-c0 + dCDP-c0 ⇌ ADP-c0 + dCTP-c0 | cytosol | 2.7.4.6 | NZ_KI912532_1_2132336_2132755 | -
ATP:dUDP phosphotransferase | ATP-c0 + dUDP-c0 ⇌ ADP-c0 + dUTP-c0 | cytosol | 2.7.4.6 | NZ_KI912532_1_2132336_2132755 | -
ATP:dIDP phosphotransferase | ATP-c0 + dIDP-c0 ⇌ ADP-c0 + dITP-c0 | cytosol | 2.7.4.6 | NZ_KI912532_1_2132336_2132755 | -
ATP:deoxynucleoside-phosphate phosphotransferase | ATP-c0 + Deoxynucleoside phosphate ⇌ ADP-c0 + Deoxynucleoside diphosphate | cytosol | 2.7.4.12, 2.7.4.13, 2.7.4.9 | NZ_KI912532_1_1263520_1264131 or NZ_KI912532_1_2754428_2753820 or NZ_KI912532_1_3307739_3307098 | -